One subsystem of Enterobacter-Hormaechei (paromita98/RECONSTRUCTION-OF-GENOME-SCALE-METABOLIC-MODEL), a genome-scale metabolic model of Enterobacter hormaechei: 9 reactions.

reaction | equation | compartment | EC | gene rule | PMID
Acetamide amidohydrolase | H2O + Acetamide → NH3 + Acetate | cytosol | 3.5.1.4 | - | -
L-Arginine:oxygen 2-oxidoreductase (decarboxylating) | O2 + L-Arginine → H2O + CO2 + 4-Guanidinobutanamide | cytosol | 1.13.12.1 | - | -
4-Guanidinobutanamide amidohydrolase | H2O + 4-Guanidinobutanamide → NH3 + 4-Guanidinobutanoate | cytosol | 3.5.1.4 | - | -
4-Guanidinobutanoate amidinohydrolase | H2O + 4-Guanidinobutanoate → Urea + GABA | cytosol | 3.5.3.7 | - | -
2-phenylacetamide amidohydrolase | H2O + H+ + 2-Phenylacetamide → NH3 + PACT | cytosol | 3.5.1.4 | - | -
Indole-3-acetamide amidohydrolase | H2O + Indole-3-acetamide → NH3 + Indoleacetate | cytosol | 3.5.1.4 | - | -
AMID5 | H2O + Acrylamide → NH3 + Acrylate | cytosol | 3.5.1.4 | - | -
Acylamide aminohydrolase | H2O + Benzamide → NH3 + Benzoate | cytosol | 3.5.1.4 | - | -
Monocarboxylic acid amide amidohydrolase | H2O + Monocarboxylic acid amide → NH3 + Carboxylic acid | cytosol | 3.5.1.4 | - | -

Subsystem: L-arginine degradation X (arginine monooxygenase pathway)